GCA_040096145.1 (dienerlab/2026_strain_course): glycolate and glyoxylate degradation I
Organism: an organism or community that the file does not name
6 reactions and 6 genes.

1. Glycolate oxidase (rxn08655_c0), EC 1.1.99.14
   Glycolate + Ubiquinone-8 → Glyoxalate + Ubiquinol-8  (cytosol)

2. glyoxylate carboxy-lyase (dimerizing; tartronate-semialdehyde-forming) (rxn00010_c0), EC 4.1.1.47
   H+ + 2 Glyoxalate → CO2 + Tartronate semialdehyde  (cytosol)
   Genes: JBBMFH010000008_1_94 or JBBMFH010000011_1_72 or JBBMFH010000024_1_48

3. (R)-Glycerate:NAD+ oxidoreductase (rxn01280_c0), EC 1.1.1.60
   H+ + Tartronate semialdehyde + NADH → NAD + Glycerate  (cytosol)
   Genes: JBBMFH010000007_1_21

4. ATP:(R)-glycerate 2-phosphotransferase (rxn08647_c0), EC 2.7.1.165
   ATP + Glycerate → H+ + ADP + 2-Phospho-D-glycerate  (cytosol)
   Genes: JBBMFH010000003_1_56 or JBBMFH010000007_1_20

5. (R)-Glycerate:NADP+ oxidoreductase (rxn01281_c0), EC 1.1.1.60
   H+ + Tartronate semialdehyde + NADPH → NADP + Glycerate  (cytosol)
   Genes: JBBMFH010000007_1_21

6. Glycolate:(FAD) 2-oxidoreductase (rxn11933_c0), EC 1.1.99.14
   H+ + FAD + Glycolate → Glyoxalate + FADH2  (cytosol)

Genes: JBBMFH010000008_1_94, JBBMFH010000011_1_72, JBBMFH010000024_1_48, JBBMFH010000007_1_21, JBBMFH010000003_1_56, JBBMFH010000007_1_20